One subsystem of Corynebacterium glutamicum ATCC 13032_GCF_000011325.1.seed (wupeng1998/PEAR), a genome-scale metabolic model of Corynebacterium glutamicum ATCC 13032: 22 reactions and 17 genes.
The model file names no subsystems; reactions are grouped by the subsystem or pathway that their identifiers have in BiGG, VMH, KEGG or MetaCyc, so a group may be only a fragment of its pathway.

1. Creatinine iminohydrolase, EC 3.5.4.1, 3.5.4.21
   H2O + H+ + Creatinine <-> NH3 + N-Methylhydantoin  (cytosol)
   Genes: CGL_RS00430

2. N2-Acetyl-L-ornithine:2-oxoglutarate aminotransferase, EC 2.6.1.11
   2-Oxoglutarate + N-Acetylornithine <-> L-Glutamate + 2-Acetamido-5-oxopentanoate  (cytosol)
   Genes: CGL_RS06980

3. ATP:L-glutamate 5-phosphotransferase, EC 2.7.2.11
   ATP + L-Glutamate -> ADP + L-Glutamyl 5-phosphate  (cytosol)
   Genes: proB

4. L-glutamate-5-semialdehyde:NADP+ 5-oxidoreductase (phosphorylating), EC 1.2.1.41
   NADPH + H+ + L-Glutamyl 5-phosphate -> NADP + Phosphate + L-Glutamate5-semialdehyde  (cytosol)
   Genes: CGL_RS11670

5. L-Glutamate 5-semialdehyde:NAD+ oxidoreductase, EC 1.2.1.88, 1.5.1.12
   H2O + NAD + L-Glutamate5-semialdehyde -> NADH + L-Glutamate + 2 H+  (cytosol)
   Genes: CGL_RS00545

6. Acetyl-CoA:L-glutamate N-acetyltransferase, EC 2.3.1.1
   Acetyl-CoA + L-Glutamate -> CoA + H+ + N-Acetyl-L-glutamate  (cytosol)
   Genes: argJ or CGL_RS13660 or CGL_RS07655

7. N2-Acetyl-L-ornithine:L-glutamate N-acetyltransferase, EC 2.3.1.35
   L-Glutamate + N-Acetylornithine <-> Ornithine + N-Acetyl-L-glutamate  (cytosol)
   Genes: argJ

8. L-ornithine ammonia-lyase (cyclizing; L-proline-forming), EC 4.3.1.12
   Ornithine -> NH3 + L-Proline  (cytosol)
   Genes: CGL_RS07910

9. Proline dehydrogenase, EC 1.5.99.8
   FAD + L-Proline <-> FADH2 + 1-Pyrroline-5-carboxylate  (cytosol)
   Genes: CGL_RS00545

10. L-Proline:NADP+ 5-oxidoreductase, EC 1.5.1.2
   NADP + L-Proline <-> NADPH + 2 H+ + 1-Pyrroline-5-carboxylate  (cytosol)
   Genes: proC

11. L-Proline:NAD+ 5-oxidoreductase, EC 1.5.1.2
   NAD + L-Proline <-> NADH + 2 H+ + 1-Pyrroline-5-carboxylate  (cytosol)
   Genes: proC

12. Carbamoyl-phosphate:L-ornithine carbamoyltransferase, EC 2.1.3.3
   Ornithine + Carbamoylphosphate -> Phosphate + H+ + Citrulline  (cytosol)
   Genes: argF

13. L-ornithine carboxy-lyase (putrescine-forming), EC 4.1.1.17
   Ornithine + H+ -> CO2 + Putrescine  (cytosol)

14. carboxyspermidine:NADP+ oxidoreductase, EC 1.5.1.-, 1.5.1.43
   NADPH + H+ + Putrescine + L-Aspartate4-semialdehyde -> H2O + NADP + (2S)-2-amino-5-[(3-aminopropyl)amino]pentanoate  (cytosol)

15. carboxyspermidine carboxy-lyase (spermidine-forming), EC 4.1.1.-, 4.1.1.96
   (2S)-2-amino-5-[(3-aminopropyl)amino]pentanoate + H+ -> CO2 + Spermidine  (cytosol)

16. ATP:N-acetyl-L-glutamate 5-phosphotransferase, EC 2.7.2.8
   ATP + N-Acetyl-L-glutamate <-> ADP + n-acetylglutamyl-phosphate  (cytosol)
   Genes: argB

17. N-acetyl-L-glutamate-5-semialdehyde:NADP+ 5-oxidoreductase (phosphrylating), EC 1.2.1.38
   NADPH + H+ + n-acetylglutamyl-phosphate -> NADP + Phosphate + 2-Acetamido-5-oxopentanoate  (cytosol)
   Genes: argC

18. L-glutamate 5-semialdehyde dehydratase (spontaneous)
   L-Glutamate5-semialdehyde -> H2O + H+ + 1-Pyrroline-5-carboxylate  (cytosol)

19. 4-Guanidinobutanamide amidohydrolase, EC 3.5.1.4
   H2O + 4-Guanidinobutanamide -> NH3 + 4-Guanidinobutanoate  (cytosol)
   Genes: CGL_RS13915

20. 4-Aminobutyraldehyde:NAD+ oxidoreductase, EC 1.2.1.3
   H2O + NADP + 4-Aminobutanal -> NADPH + 2 H+ + GABA  (cytosol)
   Genes: exaC

21. 4-aminobutanal:NAD+ 1-oxidoreductase, EC 1.2.1.-, 1.2.1.19, 1.2.1.3
   H2O + NAD + 4-Aminobutanal -> NADH + 2 H+ + GABA  (cytosol)
   Genes: exaC

22. Urea-1-carboxylate amidohydrolase, EC 3.5.1.54
   H2O + 3 H+ + Allophanate -> 2 CO2 + 2 NH3  (cytosol)
   Genes: CGL_RS05015 and CGL_RS05010

Genes: proB, argJ, CGL_RS13660, CGL_RS07655, CGL_RS00430, CGL_RS07910, CGL_RS00545, CGL_RS06980, CGL_RS13915, argB, proC, exaC, CGL_RS11670, argC, CGL_RS05015, CGL_RS05010, argF

Subsystem: Arginine and proline metabolism